bg11-EX_photon_e:706.676-11_a_sunrise_30Context_Model (extrevaro/e-merlin): Alanine and Aspartate Metabolism
Organism: an organism or community that the file does not name
4 reactions and 5 genes.
The model file names no subsystems; reactions are grouped by the subsystem or pathway that their identifiers have in BiGG, VMH, KEGG or MetaCyc, so a group may be only a fragment of its pathway.

1. Alanine racemase (ALAR), EC 5.1.1.1
   L-Alanine <-> D-Alanine  (cytosol)
   Genes: SGL_RS15085

2. L-asparaginase (ASNN), EC 3.5.1.1, 3.5.1.38, 3.5.5.4
   H2O + L-Asparagine -> L-Aspartate + Ammonium  (cytosol)
   Genes: SGL_RS11775 or SGL_RS15655

3. Asparagine synthase (glutamine-hydrolysing) (ASNS1), EC 6.3.5.4
   H2O + ATP C10H12N5O13P3 + L-Aspartate + L-Glutamine -> H+ + Diphosphate + L-Glutamate + AMP C10H12N5O7P + L-Asparagine  (cytosol)

4. Aspartate transaminase (ASPTA), EC 2.6.1.1
   L-Aspartate + 2-Oxoglutarate <-> L-Glutamate + Oxaloacetate  (cytosol)
   Genes: SGL_RS13785 or SGL_RS16530